Porphyrin and chlorophyll metabolism in Lactobacillus gallinarum
Subsystem of Lactobacillus gallinarum strain An153 (Tjmoutinho/Lactobacillus), a genome-scale metabolic model of Lactobacillus gallinarum. It holds 26 reactions and 2 genes.
The model file names no subsystems; reactions are grouped by the subsystem or pathway that their identifiers have in BiGG, VMH, KEGG or MetaCyc, so a group may be only a fragment of its pathway.

reaction | equation | compartment | EC | gene rule | PMID
L-Glutamate:tRNA(Glu) ligase (AMP-forming) | ATP + L-Glutamate + tRNA-Glu -> PPi + AMP + H+ + L-Glutamyl-tRNA-Glu | cytosol | 6.1.1.17, 6.1.1.24 | 52242_._5_._peg_._1158 | -
Nicotinate-nucleotide:dimethylbenzimidazole phospho-D-ribosyltransferase | Nicotinate ribonucleotide + Dimethylbenzimidazole -> H+ + Niacin + alpha-Ribazole 5'-phosphate | cytosol | 2.4.2.21 | - | -
alpha-ribazole 5-phosphate phosphatase | H2O + alpha-Ribazole 5'-phosphate -> Phosphate + alpha-Ribazole | cytosol | 3.1.3.73 | - | -
Adenosylcobalamin 5'-phosphate synthase | alpha-Ribazole + Adenosylcobinamide-GDP -> H+ + GMP + Calomide | cytosol | 2.7.8.26 | - | -
cobyrinate:L-glutamine amido-ligase (ADP-forming) | 2 ADP + 2 Phosphate + 2 L-Glutamate + 2 H+ + Cob(II)yrinate diamide -> 2 H2O + 2 ATP + 2 L-Glutamine + Cobyrinate | cytosol | 6.3.5.11 | - | -
precorrin-8X methylmutase | Cobyrinate -> 2 H+ + Cobalt-precorrin 8 | cytosol | 5.4.1.2, 5.4.99.60 | - | -
ATP:cobinamide Cobeta-adenosyltransferase | ATP + H+ + Cobinamide -> Triphosphate + Adenosyl cobinamide | cytosol | 2.5.1.17 | - | -
ATP:cob(I)yrinic acid-a,c-diamide Cobeta-adenosyltransferase | Triphosphate + Adenosyl cobyrinate diamide -> ATP + H+ + Cob(I)yrinate diamide | cytosol | 2.5.1.17 | - | -
Adenosyl cobinamide kinase | ATP + Adenosyl cobinamide <-> ADP + H+ + Adenosyl cobinamide phosphate | cytosol | 2.7.1.156 | 52242_._5_._peg_._1051 | -
rxn04413 | GTP + Adenosyl cobinamide <-> GDP + H+ + Adenosyl cobinamide phosphate | cytosol | 2.7.1.156 | 52242_._5_._peg_._1051 | -
adenosylcobyric acid:(R)-1-aminopropan-2-yl phosphate ligase | ADP + Phosphate + H+ + Adenosyl cobinamide phosphate -> ATP + (R)-1-Aminopropan-2-yl phosphate + Adenosylcobyric acid | cytosol | 6.3.1.10 | - | -
L-threonine-O-3-phosphate carboxy-lyase | CO2 + (R)-1-Aminopropan-2-yl phosphate -> H+ + L-Threonine phosphate | cytosol | 4.1.1.81 | - | -
adenosylcobyric acid synthase (glutamine-hydrolysing) | 4 ADP + 4 Phosphate + 4 L-Glutamate + 4 H+ + Adenosylcobyric acid -> 4 H2O + 4 ATP + 4 L-Glutamine + Adenosyl cobyrinate diamide | cytosol | 6.3.5.10 | - | -
Adenosyl cobinamide phosphate guanyltransferase | GTP + Adenosyl cobinamide phosphate -> PPi + H+ + Adenosylcobinamide-GDP | cytosol | 2.7.7.62 | - | -
precorrin-6A reductase | NADP + Cobalt-precorrin 6B -> NADPH + H+ + Cobalt-precorrin 6 | cytosol | 1.3.1.54 | - | -
sirohydrochlorin cobalt-lyase | 2 H+ + Cobalt-precorrin 2 -> Co2+ + Sirohydrochlorin | cytosol | 4.99.1.3 | - | -
S-Adenosyl-L-methionine:uroporphyrin-III C-methyltransferase | Sirohydrochlorin + Fe2+ -> 2 H+ + Siroheme | cytosol | 4.99.1.4 | - | -
protoheme ferro-lyase (protoporphyrin-forming) | Heme + 2 H+ -> Protoporphyrin + Fe2+ | cytosol | 4.99.1.1 | - | -
Protoporphyrinogen-IX:oxygen oxidoreductase | 6 H2O + 2 Protoporphyrin -> 3 O2 + 2 ProtoporphyrinogenIX | cytosol | 1.3.3.4 | - | -
Coproporphyrinogen:oxygen oxidoreductase(decarboxylating) | 2 H2O + 2 CO2 + ProtoporphyrinogenIX -> O2 + 2 H+ + CoproporphyrinogenIII | cytosol | 1.3.3.3 | - | -
Uroporphyrinogen-III carboxy-lyase | 4 CO2 + CoproporphyrinogenIII -> 4 H+ + UroporphyrinogenIII | cytosol | 4.1.1.37 | - | -
S-Adenosyl-L-methionine:uroporphyrin-III C-methyltransferase | 2 S-Adenosyl-L-methionine + UroporphyrinogenIII -> 2 S-Adenosyl-homocysteine + H+ + Precorrin 2 | cytosol | 2.1.1.107 | - | -
precorrin-3B C17-methyltransferase | S-Adenosyl-homocysteine + Cobalt-precorrin 4 -> S-Adenosyl-L-methionine + Cobalt-precorrin 3 | cytosol | 2.1.1.131 | - | -
cobalt-precorrin-4 methyltransferase | S-Adenosyl-homocysteine + H+ + Cobalt-precorrin 5 -> S-Adenosyl-L-methionine + Cobalt-precorrin 4 | cytosol | 2.1.1.133 | - | -
S-Adenosyl-L-methionine:uroporphyrin-III C-methyltransferase | NAD + Precorrin 2 -> NADH + 2 H+ + Sirohydrochlorin | cytosol | 1.3.1.76 | - | -
Fe(II):oxygen oxidoreductase | 2 H2O + 4 fe3 -> O2 + 4 H+ + 4 Fe2+ | cytosol | 1.16.3.1 | - | -